Lactobacillus johnsonii strain UMNLJ95 (Tjmoutinho/Lactobacillus): Sphingolipid metabolism
Organism: Lactobacillus johnsonii
4 reactions and 4 genes.
The model file names no subsystems; reactions are grouped by the subsystem or pathway that their identifiers have in BiGG, VMH, KEGG or MetaCyc, so a group may be only a fragment of its pathway.

reaction | equation | compartment | EC | gene rule | PMID
beta-D-Galactosyl-1,4-beta-D-glucosylceramide galactohydrolase | H2O + LacCer <=> Galactose + Glucocerebroside | cytosol | 3.2.1.23 | 33959_._340_._peg_._1528 or 33959_._340_._peg_._1554 | -
beta-D-Galactosyl-1,4-beta-D-glucosylceramide galactohydrolase | H2O + LacCer <=> beta D-Galactose + Glucocerebroside | cytosol | 3.2.1.23 | 33959_._340_._peg_._1528 or 33959_._340_._peg_._1554 | -
Sphingomyelin cholinephosphohydrolase | H2O + Sphingomyelin <=> H+ + Ceramide + Phosphocholine | cytosol | 3.1.4.12 | 33959_._340_._peg_._1800 | -
Acylneuraminyl hydrolase | Neu5Ac + Cerebroside <=> H2O + GM4 | cytosol | 3.2.1.18 | 33959_._340_._peg_._1070 | -

Genes: 33959_._340_._peg_._1528, 33959_._340_._peg_._1554, 33959_._340_._peg_._1800, 33959_._340_._peg_._1070